A KEGG organism pathway
Organism: Zymomonas mobilis subsp. mobilis NRRL B-12526 (Prokaryotes > Bacteria > Alphaproteobacteria > Zymomonas)
Projected from a reference pathway through KEGG orthologs, so not all of it need apply to this organism.

[Reaction sequence 1]
1. L-Aspartate => 4-Phospho-L-aspartate. ATP + L-Aspartate <=> ADP + 4-Phospho-L-aspartate (R00480, EC 2.7.2.4). Catalysed by aspartate kinase: lysC (A254_01506).
2. 4-Phospho-L-aspartate => L-Aspartate 4-semialdehyde. L-Aspartate 4-semialdehyde + Orthophosphate + NADP+ <=> 4-Phospho-L-aspartate + NADPH + H+ (R02291, EC 1.2.1.11). Catalysed by aspartate-semialdehyde dehydrogenase: asd2 (A254_01721).
3. L-Aspartate 4-semialdehyde => (2S,4S)-4-Hydroxy-2,3,4,5-tetrahydrodipicolinate. L-Aspartate 4-semialdehyde + Pyruvate <=> (2S,4S)-4-Hydroxy-2,3,4,5-tetrahydrodipicolinate + H2O (R10147, EC 4.3.3.7). Catalysed by 4-hydroxy-tetrahydrodipicolinate synthase: mosA (A254_00570), dapA (A254_01327).
4. (2S,4S)-4-Hydroxy-2,3,4,5-tetrahydrodipicolinate => 2,3,4,5-Tetrahydrodipicolinate. 2,3,4,5-Tetrahydrodipicolinate + NAD+ + H2O <=> (2S,4S)-4-Hydroxy-2,3,4,5-tetrahydrodipicolinate + NADH + H+ (R04198, EC 1.17.1.8). Catalysed by 4-hydroxy-tetrahydrodipicolinate reductase: dapB (A254_00582). Alternatively: 2,3,4,5-Tetrahydrodipicolinate + NADP+ + H2O <=> (2S,4S)-4-Hydroxy-2,3,4,5-tetrahydrodipicolinate + NADPH + H+ (R04199, EC 1.17.1.8). Catalysed by 4-hydroxy-tetrahydrodipicolinate reductase: dapB.
5. 2,3,4,5-Tetrahydrodipicolinate => N-Succinyl-2-L-amino-6-oxoheptanedioate. Succinyl-CoA + 2,3,4,5-Tetrahydrodipicolinate + H2O <=> CoA + N-Succinyl-2-L-amino-6-oxoheptanedioate (R04365, EC 2.3.1.117). Catalysed by 2,3,4,5-tetrahydropyridine-2,6-dicarboxylate N-succinyltransferase: dapD (A254_00835).
6. N-Succinyl-2-L-amino-6-oxoheptanedioate <=> N-Succinyl-LL-2,6-diaminoheptanedioate. N-Succinyl-LL-2,6-diaminoheptanedioate + 2-Oxoglutarate <=> N-Succinyl-2-L-amino-6-oxoheptanedioate + L-Glutamate (R04475, EC 2.6.1.17). Catalysed by acetylornithine/N-succinyldiaminopimelate aminotransferase: argD (A254_00856).
7. N-Succinyl-LL-2,6-diaminoheptanedioate => LL-2,6-Diaminoheptanedioate. N-Succinyl-LL-2,6-diaminoheptanedioate + H2O <=> Succinate + LL-2,6-Diaminoheptanedioate (R02734, EC 3.5.1.18). Catalysed by succinyl-diaminopimelate desuccinylase: dapE (A254_01528).
8. LL-2,6-Diaminoheptanedioate <=> meso-2,6-Diaminoheptanedioate (R02735, EC 5.1.1.7). Catalysed by diaminopimelate epimerase: dapF (A254_00252).
9. meso-2,6-Diaminoheptanedioate => L-Lysine. meso-2,6-Diaminoheptanedioate <=> L-Lysine + CO2 (R00451, EC 4.1.1.20). Catalysed by diaminopimelate decarboxylase: lysA (A254_01401).

[Further reactions]
  meso-2,6-Diaminoheptanedioate => UDP-N-acetylmuramoyl-L-alanyl-gamma-D-glutamyl-meso-2,6-diaminopimelate. ATP + UDP-N-acetylmuramoyl-L-alanyl-D-glutamate + meso-2,6-Diaminoheptanedioate <=> ADP + Orthophosphate + UDP-N-acetylmuramoyl-L-alanyl-gamma-D-glutamyl-meso-2,6-diaminopimelate (R02788, EC 6.3.2.13). Catalysed by UDP-N-acetylmuramoyl-L-alanyl-D-glutamate--2,6-diaminopimelate ligase: murE (A254_00476).
  UDP-N-acetylmuramoyl-L-alanyl-gamma-D-glutamyl-meso-2,6-diaminopimelate => UDP-N-acetylmuramoyl-L-alanyl-D-glutamyl-6-carboxy-L-lysyl-D-alanyl-D-alanine. ATP + UDP-N-acetylmuramoyl-L-alanyl-gamma-D-glutamyl-meso-2,6-diaminopimelate + D-Alanyl-D-alanine <=> ADP + Orthophosphate + UDP-N-acetylmuramoyl-L-alanyl-D-glutamyl-6-carboxy-L-lysyl-D-alanyl-D-alanine (R04617, EC 6.3.2.10). Catalysed by UDP-N-acetylmuramoyl-tripeptide--D-alanyl-D-alanine ligase: murF (A254_00475).
  L-Homoserine <=> L-Aspartate 4-semialdehyde. L-Homoserine + NAD+ <=> L-Aspartate 4-semialdehyde + NADH + H+ (R01773, EC 1.1.1.3). Catalysed by homoserine dehydrogenase: hom (A254_00790).
  L-Homoserine <=> L-Aspartate 4-semialdehyde. L-Homoserine + NADP+ <=> L-Aspartate 4-semialdehyde + NADPH + H+ (R01775, EC 1.1.1.3). Catalysed by homoserine dehydrogenase: hom.

[Compounds on the reference map, across all species]
Acetyl-CoA; 2-Oxoglutarate; L-Lysine; L-Aspartate; L-Homoserine; 2-Oxoadipate; L-Aspartate 4-semialdehyde; N6-(L-1,3-Dicarboxypropyl)-L-lysine; LL-2,6-Diaminoheptanedioate; meso-2,6-Diaminoheptanedioate; L-2-Aminoadipate; (R)-2-Hydroxybutane-1,2,4-tricarboxylate; 4-Phospho-L-aspartate; L-2-Amino-6-oxoheptanedioate; 2,3,4,5-Tetrahydrodipicolinate; (Z)-But-1-ene-1,2,4-tricarboxylate; L-2-Aminoadipate 6-semialdehyde; N6-Acetyl-LL-2,6-diaminoheptanedioate; N-Succinyl-LL-2,6-diaminoheptanedioate; N-Succinyl-2-L-amino-6-oxoheptanedioate; UDP-N-acetylmuramoyl-L-alanyl-gamma-D-glutamyl-meso-2,6-diaminopimelate; UDP-N-acetylmuramoyl-L-alanyl-D-glutamyl-6-carboxy-L-lysyl-D-alanyl-D-alanine; alpha-Aminoadipoyl-S-acyl enzyme; N-Acetyl-L-2-amino-6-oxopimelate; L-2-Aminoadipate adenylate; Homoisocitrate; L-Pyrrolysine; LysW-gamma-L-alpha-aminoadipate; LysW-gamma-L-alpha-aminoadipyl 6-phosphate; LysW-gamma-L-alpha-aminoadipate 6-semialdehyde; LysW-gamma-L-lysine; (2S,4S)-4-Hydroxy-2,3,4,5-tetrahydrodipicolinate; (2R,3R)-3-Methylornithine; (2R,3R)-3-Methylornithinyl-N6-lysine; (2R,3R)-3-Methylglutamyl-5-semialdehyde-N6-lysine

This pathway is Lysine biosynthesis - Zymomonas mobilis subsp. mobilis NRRL B-12526.
KEGG pathway zmr00300
Class: Metabolism > Amino acid metabolism

[Modules complete in this genome]
  Lysine biosynthesis, succinyl-DAP pathway, aspartate => lysine (M00016)

[Related pathways]
  Glycolysis / Gluconeogenesis; Citrate cycle (TCA cycle); Alanine, aspartate and glutamate metabolism; Glycine, serine and threonine metabolism; Lysine degradation; Peptidoglycan biosynthesis; Pyruvate metabolism
